AGORA 1.03 Gordonibacter pamelaeae 7-10-1-bT, DSM 19378: Pyrimidine catabolism
Organism: Gordonibacter pamelaeae 7-10-1-bT, DSM 19378
6 reactions and 2 genes.

1. DUTP Diphosphatase (DUTPDP), EC 3.6.1.-, 3.6.1.23, 3.6.1.9
   dUTP + Water -> dUMP + proton + Diphosphate  (cytosol)
   Genes: 657308.3.peg.3054

2. 5-Nucleotidase (dUMP) (NTD1), EC 3.1.3.5, 3.1.3.89
   dUMP + Water -> Deoxyuridine + hydrogenphosphate  (cytosol)
   Genes: 657308.3.peg.2242

3. 5-Nucleotidase (UMP) (NTD2), EC 3.1.3.5
   Water + UMP -> hydrogenphosphate + Uridine  (cytosol)
   Genes: 657308.3.peg.2242

4. 5-Nucleotidase (dCMP) (NTD3), EC 3.1.3.5, 3.1.3.89
   dCMP + Water -> Deoxycytidine + hydrogenphosphate  (cytosol)
   Genes: 657308.3.peg.2242

5. 5-Nucleotidase (CMP) (NTD4), EC 3.1.3.5, 3.1.3.91
   CMP + Water -> Cytidine + hydrogenphosphate  (cytosol)
   Genes: 657308.3.peg.2242

6. 5-Nucleotidase (dTMP) (NTD5), EC 3.1.3.35, 3.1.3.5, 3.1.3.89
   dTMP + Water -> hydrogenphosphate + Thymidine  (cytosol)
   Genes: 657308.3.peg.2242

Genes: 657308.3.peg.3054, 657308.3.peg.2242